thiazole biosynthesis I (facultative anaerobic bacteria) in an organism or community that the file does not name
Subsystem of Generated by homology with MetaCyc database (JunGeng/Microbiota-D3), a genome-scale metabolic model of an organism or community that the file does not name. It holds 4 reactions and 8 genes.

- L-cysteine + -Cys- -> L-alanine + C15812 in the system. cysteine desulfurase;L-cysteine:[protein cysteine] sulfurtransferase, encoded by WP_012741232.1 or WP_012742742.1.
- D-glyceraldehyde 3-phosphate + H+ + pyruvate -> CO2 + 1-deoxy-D-xylulose 5-phosphate in the system. 1-deoxy-D-xylulose-5-phosphate synthase;1-deoxy-D-xylulose 5-phosphate synthase;1-deoxyxylulose-5-phosphate synthase (EC 2.2.1.7), encoded by WP_012741256.1 or WP_012742568.1 or WP_012743044.1 or WP_012743283.1.
- 2-iminoacetate + 1-deoxy-D-xylulose 5-phosphate + C-terminal Gly-NH-CH(2)-C(O)SH residue -> 2-[(2R,5Z)-2-carboxy-4-methylthiazol-5(2H)-ylidene]ethyl phosphate + C-terminal Gly-Gly residue + 2 H2O in the system. thiazole synthase;1-deoxy-D-xylulose 5-phosphate:thiol sulfurtransferase (EC 2.8.1.10), encoded by WP_012741149.1. PMID 14567704.
- NADPH + S-Adenosyl-L-methionine + L-tyrosine -> 5'-deoxyadenosine + 4-methylphenol + 2-iminoacetate + L-methionine + NADP+ + H+ in the system. 2-iminoacetate synthase (EC 4.1.99.19), encoded by WP_012741148.1. PMID 17403671.

Genes: WP_012741232.1, WP_012742742.1, WP_012741256.1, WP_012742568.1, WP_012743044.1, WP_012743283.1, WP_012741149.1, WP_012741148.1